Cardiolipin Biosynthesis CL(a-13:0/14:0/i-22:0/i-24:0) (SMP0230884)

Organism: Homo sapiens
Category: Metabolite Pathway / Metabolic

Summary:
Cardiolipin (CL) is an important component of the inner mitochondrial membrane where it constitutes about 20% of the total lipid composition. It is essential for the optimal function of numerous enzymes that are involved in mitochondrial energy metabolism (Wikipedia). Cardiolipin biosynthesis occurs mainly in the mitochondria, but there also exists an alternative synthesis route for CDP-diacylglycerol that takes place in the endoplasmic reticulum. This second route may supplement this pathway. All membrane-localized enzymes are coloured dark green in the image. First, dihydroxyacetone phosphate (or glycerone phosphate) from glycolysis is used by the cytosolic enzyme glycerol-3-phosphate dehydrogenase [NAD(+)] to synthesize sn-glycerol 3-phosphate. Second, the mitochondrial outer membrane enzyme glycerol-3-phosphate acyltransferase esterifies an acyl-group to the sn-1 position of sn-glycerol 3-phosphate to form 1-acyl-sn-glycerol 3-phosphate (lysophosphatidic acid or LPA). Third, the enzyme 1-acyl-sn-glycerol-3-phosphate acyltransferase converts LPA into phosphatidic acid (PA or 1,2-diacyl-sn-glycerol 3-phosphate) by esterifying an acyl-group to the sn-2 position of the glycerol backbone. PA is then transferred to the inner mitochondrial membrane to continue cardiolipin synthesis. Fourth, magnesium-dependent phosphatidate cytidylyltransferase catalyzes the conversion of PA into CDP-diacylglycerol. Fifth, CDP-diacylglycerol--glycerol-3-phosphate 3-phosphatidyltransferase synthesizes phosphatidylglycerophosphate (PGP). Sixth, phosphatidylglycerophosphatase and protein-tyrosine phosphatase dephosphorylates PGP to form phosphatidylglycerol (PG). Last, cardiolipin synthase catalyzes the synthesis of cardiolipin by transferring a phosphatidyl group from a second CDP-diacylglycerol to PG. It requires a divalent metal cation cofactor.

Reactions among these elements:
1. Dihydroxyacetone phosphate + NADH => Glycerol 3-phosphate + NAD; enzyme: Glycerol-3-phosphate dehydrogenase [NAD(+)], cytoplasmic (GPD1)
2. Anteisotridecanoyl-CoA + Glycerol 3-phosphate => Coenzyme A + LysoPA(a-13:0/0:0); enzyme: Glycerol-3-phosphate acyltransferase (GPAM)

Proteins:
Glycerol-3-phosphate dehydrogenase [NAD(+)], cytoplasmic (GPD1, P21695); 1-Acyl-sn-glycerol-3-phosphate acyltransferase epsilon (AGPAT5, Q9NUQ2); Phosphatidate cytidylyltransferase 2 (CDS2, O95674); CDP-diacylglycerol--glycerol-3-phosphate 3-phosphatidyltransferase, mitochondrial (PGS1, Q32NB8); Phosphatidylglycerophosphatase and protein-tyrosine phosphatase 1 (PTPMT1, Q8WUK0); Cardiolipin synthase (CRLS1, Q9UJA2); Glycerol-3-phosphate acyltransferase

Genes in the diagram:
GPAM

Metabolites:
Anteisotridecanoyl-CoA; CDP-DG(i-22:0/i-24:0); Coenzyme A; Cytidine monophosphate; Cytidine triphosphate; Dihydroxyacetone phosphate; Glycerol 3-phosphate; Hydrogen Ion; LysoPA(a-13:0/0:0); NAD; NADH; PG(16:0/16:0); Phosphate; Pyrophosphate; Tetradecanoyl-CoA ; Water

References:
PMID 16678169, PMID 21173190, PMID 22409430, PMID 18238778, PMID 16460752, PMID 24549054, PMID 7772607, PMID 14702039, PMID 17974005